Glycerolipid metabolism in Mycobacterium triplex
Subsystem of 47839.7 (emmamglass/ProbioticsAndWomensHealth), a genome-scale metabolic model of Mycobacterium triplex. It holds 8 reactions and 60 genes.
The model file names no subsystems; reactions are grouped by the subsystem or pathway that their identifiers have in BiGG, VMH, KEGG or MetaCyc, so a group may be only a fragment of its pathway.
Identifiers like mfj:MFLOJ_51980 are KEGG genes, often of other species, which seem to stand in for this genome's matching genes.

reaction | equation | compartment | EC | gene rule | PMID
Acyl-Coa:1,2-Diacyl-Sn-Glycerol O-Acyltransferase | Triglyceride + CoA <-> 1,2-Diacyl-sn-glycerol + Acyl-CoA | cytosol | 2.3.1.20 | mfj:MFLOJ_51980 or mfj:MFLOJ_07200 or mfj:MFLOJ_32520 or mfj:MFLOJ_30990 or mcht:MCHIJ_16510 or mfj:MFLOJ_42100 or mfj:MFLOJ_11560 or mdu:MDUV_11680 or rhs:A3Q41_00978 or mfj:MFLOJ_04100 or mfj:MFLOJ_05560 or mfj:MFLOJ_21730 or mfj:MFLOJ_38350 or mfj:MFLOJ_23250 or abai:IMCC26256_11883 or mfj:MFLOJ_36480 or mfj:MFLOJ_19790 or mhad:B586_12985 or mva:Mvan_2954 or mfj:MFLOJ_45780 | -
Diacylglycerol Acylhydrolase | H2O + 1,2-Diacyl-sn-glycerol <-> Carboxylic acid + H+ + Glyceride | cytosol | 3.1.1.3, 3.1.1.79 | rha:RHA1_ro04722 or mli:MULP_01676 or mcx:BN42_41116 or mcz:BN45_60087 or mmae:MMARE11_14600 or alt:ambt_04840 or mtu:Rv3097c or mdu:MDUV_18600 or mkn:MKAN_22565 | -
Monoacylglycerol Acylhydrolase | Glyceride + H2O <-> Carboxylic acid + H+ + Glycerol | cytosol | 3.1.1.23, 3.1.1.79 | hoh:Hoch_1698 or req:REQ_42200 or dfd:Desfe_0908 | -
ATP:glycerol 3-phosphotransferase | ATP + Glycerol <-> ADP + H+ + Glycerol-3-phosphate | cytosol | 2.7.1.30 | mfj:MFLOJ_39130 | -
Sn-Glycerol-3-Phosphate Phosphohydrolase | Glycerol-3-phosphate + H2O -> Glycerol + Phosphate | cytosol | 3.1.3.21 | mfj:MFLOJ_08960 or mhib:MHIB_13000 | -
ATP:1,2-diacylglycerol 3-phosphotransferase | ATP + 1,2-Diacyl-sn-glycerol <-> ADP + H+ + 1,2-diacyl-sn-glycerol 3-phosphate | cytosol | 2.7.1.107 | mfj:MFLOJ_00380 or kqi:F1D05_07985 or bcn:Bcen_1660 or pbf:CFX0092_A0636 | -
D-Glyceraldehyde:Nad+ Oxidoreductase | D-Glyceraldehyde + H2O + NAD -> Glycerate + NADH + 2 H+ | cytosol | 1.2.1.3 | mfj:MFLOJ_22450 or mmm:W7S_05780 or psea:WY02_17810 or mia:OCU_17300 or mfj:MFLOJ_56690 or mchi:AN480_05245 or mfj:MFLOJ_56710 or mft:XA26_02710 or mfj:MFLOJ_43680 or sld:T261_0279 or mfj:MFLOJ_32720 or mfj:MFLOJ_32170 or mav:MAV_2564 or myv:G155_01255 or bxe:Bxe_A0172 or mfj:MFLOJ_55470 or mav:MAV_2647 or mfj:MFLOJ_48630 or mfj:MFLOJ_41840 or mfj:MFLOJ_30930 or mfj:MFLOJ_04780 | -
Triacylglycerol acylhydrolase | H2O + Triglyceride <-> 1,2-Diacyl-sn-glycerol + H+ + Fatty acid | cytosol | 3.1.1.3 | rha:RHA1_ro04722 or mli:MULP_01676 or mcx:BN42_41116 or mcz:BN45_60087 or mmae:MMARE11_14600 or alt:ambt_04840 or mtu:Rv3097c or mdu:MDUV_18600 or mkn:MKAN_22565 | -